Skeletal Muscle ['T3(81385)'] (ACabbia/tissueModels-distance): Reactions with no subsystem (part 1 of 2)
Organism: an organism or community that the file does not name
243 reactions and 180 genes.

- N-acetylneuraminate <-> aldehydo-N-acetyl-D-mannosamine + pyruvate in the cytoplasm. N-Acetylneuraminate lyase (reversible), no gene assigned.
- pyruvate + L-serine -> L-alanine + 3-hydroxypyruvate in the cytoplasm. L-Serine:pyruvate aminotransferase Glycine, serine and threonine metabolism EC:2.6.1.51, encoded by HGNC:341.
- N(6)-(1,2-dicarboxylatoethyl)-AMP(4-) -> AMP(2-) + fumarate(2-) in the cytoplasm. adenylosuccinate lyase, encoded by HGNC:291.
- Propinol adenylate + coenzyme A(4-) <-> AMP(2-) + 2 proton + propionyl-CoA(4-) in the cytoplasm. Propinol adenylate:CoA ligase (AMP-forming) Propanoate metabolism EC:6.2.1.17 EC:6.2.1.1, encoded by HGNC:15814 or HGNC:16091 or HGNC:24723.
- ATP(4-) + coenzyme A(4-) + palmitoleate <-> palmitoleoyl-CoA(4-) + AMP(2-) + diphosphate(3-) in the cytoplasm. EC:6.2.1.3, no gene assigned.
- palmitoleoyl-CoA(4-) + (R)-carnitine <-> coenzyme A(4-) + O-palmitoleoylcarnitine in the cytoplasm. Palmitoyl-CoA:L-carnitine O-palmitoyltransferase Fatty acid metabolism EC:2.3.1.21, no gene assigned.
- fatty acid anion + ATP(4-) + coenzyme A(4-) + 4 proton -> fatty acyl-CoA + AMP(2-) + diphosphate(3-) in the cytoplasm. R group phosphotase 3, no gene assigned.
- ATP(4-) + coenzyme A(4-) + (6Z,9Z,12Z,15Z,18Z)-tetracosapentaenoate <-> AMP(2-) + diphosphate(3-) + (6Z,9Z,12Z,15Z,18Z)-tetracosapentaenoyl-CoA(4-) in the cytoplasm. RE3160, no gene assigned.
- ATP(4-) + proton + NMN(-) <-> NAD(1-) + diphosphate(3-) in the cytoplasm. nicotinamide-nucleotide adenylyltransferase, encoded by HGNC:16789 or HGNC:20989.
- (S)-propane-1,2-diol + NAD(1-) -> proton + (S)-lactaldehyde + NADH(2-) in the cytoplasm. alcohol dehydrogenase (L-1,2-propanediol), encoded by HGNC:16354 or (HGNC:249 and HGNC:250) or (HGNC:249 and HGNC:251) or HGNC:249 or (HGNC:250 and HGNC:251) or HGNC:250 or HGNC:251 or HGNC:252 or HGNC:253 or HGNC:255 or HGNC:256 or HGNC:28697.
- proton + (R)-lactaldehyde + NADH(2-) -> (R)-propane-1,2-diol + NAD(1-) in the cytoplasm. Propane-1,2-diol:NAD+ 1-oxidoreductase, encoded by HGNC:381.
- ethanol + NAD(1-) -> acetaldehyde + proton + NADH(2-) in the cytoplasm. alcohol dehydrogenase, forward rxn (ethanol -> acetaldehyde), encoded by HGNC:16354 or (HGNC:249 and HGNC:250) or (HGNC:249 and HGNC:251) or HGNC:249 or (HGNC:250 and HGNC:251) or HGNC:250 or HGNC:251 or HGNC:252 or HGNC:253 or HGNC:255 or HGNC:256 or HGNC:28697.
- proton + NADH(2-) + coenzyme Q10 -> NAD(1-) + ubiquinol-10 in the cytoplasm. Thioredoxin (ubiquinone 10) reductase (NADH), encoded by HGNC:12437.
- 2 glutathionate(1-) + NAD(1-) <-> glutathione disulfide(2-) + proton + NADH(2-) in the cytoplasm. glutathione:NAD+ oxidoreductase Glutamate metabolism EC:1.8.1.7, encoded by HGNC:4623.
- glutathione disulfide(2-) + proton + NADPH(4-) -> 2 glutathionate(1-) + NADP(3-) in the cytoplasm. glutathione oxidoreductase, encoded by HGNC:4623.
- glutathionate(1-) + water <-> L-cysteinylglycine + L-glutamate(1-) in the cytoplasm. gamma-glutamyltranspeptidase Glutathione metabolism EC:3.4.11.4, encoded by HGNC:4250 or HGNC:4251 or HGNC:4260 or HGNC:26891 or HGNC:4259 or HGNC:16437 or HGNC:18596 or HGNC:33426.
- 3-Methoxy-4-hydroxyphenylglycolaldehyde + water + NADP(3-) -> vanillylmandelate + 2 proton + NADPH(4-) in the cytoplasm. 3-Methoxy-4-hydroxyphenylglycolaldehyde:NADP+ oxidoreductase, encoded by HGNC:405 or HGNC:409 or HGNC:410 or HGNC:411.
- proton + NADPH(4-) + coenzyme Q10 -> NADP(3-) + ubiquinol-10 in the cytoplasm. Thioredoxin (ubiquinone 10) reductase (NADPH), encoded by HGNC:12437.
- ethanol + NADP(3-) -> acetaldehyde + proton + NADPH(4-) in the cytoplasm. alcohol dehydrogenase (ethanol, NADP), forward reaction, encoded by HGNC:380.
- CMP-N-acetyl-beta-neuraminate(2-) + proton + NADPH(4-) + dioxygen <-> CMP-N-glycoloyl-beta-neuraminate(2-) + water + NADP(3-) in the cytoplasm. cytidine monophospho-N-acetylneuraminic acid hydroxylase  EC:1.14.18.2, no gene assigned.
- CMP-N-acetyl-beta-neuraminate(2-) + proton + NADH(2-) + dioxygen <-> CMP-N-glycoloyl-beta-neuraminate(2-) + water + NAD(1-) in the cytoplasm. CMP-N-acetylneuraminate,ferrocytochrome-b5:oxygen oxidoreductase (N-acetyl-hydroxylating) Aminosugars metabolism EC:1.14.18.2, no gene assigned.
- N-glycoloylneuraminate + CTP(4-) <-> CMP-N-glycoloyl-beta-neuraminate(2-) + diphosphate(3-) in the cytoplasm. CTP:N-acylneuraminate cytidylyltransferase Aminosugars metabolism EC:2.7.7.43, encoded by HGNC:18290.
- 3 N-acetylneuraminate + water + NAD(1-) + dioxygen <-> 3 N-glycoloylneuraminate + proton + NADH(2-) in the cytoplasm. N-acetylneuraminate,ferrocytochrome-b5:oxygen oxidoreductase (N-acetyl-hydroxylating) Aminosugars metabolism EC:1.14.18.2, no gene assigned.
- 2-methyl-3-oxopropanoate + water + NAD(1-) <-> methylmalonic acid + 2 proton + NADH(2-) in the cytoplasm. (S)-Methylmalonate semialdehyde:NAD+ oxidoreductase Valine, leucine and isoleucine degradation EC:1.2.1.3, encoded by HGNC:403 or HGNC:404 or HGNC:407 or HGNC:412 or HGNC:877.
- (5-hydroxyindol-3-yl)acetaldehyde + water + NAD(1-) <-> (5-hydroxyindol-3-yl)acetic acid + 2 proton + NADH(2-) in the cytoplasm. 5-Hydroxyindoleacetaldehyde:NAD+ oxidoreductase Tryptophan metabolism EC:1.2.1.3, encoded by HGNC:403 or HGNC:407 or HGNC:412 or HGNC:877.
- S-(hydroxymethyl)glutathione(1-) + NAD(1-) <-> S-formylglutathionate(1-) + proton + NADH(2-) in the cytoplasm. S-(hydroxymethyl)glutathione dehydrogenase Methane metabolism EC:1.1.1.284, encoded by HGNC:253.
- FAD + proton + NADH(2-) <-> FADH2(2-) + NAD(1-) in the cytoplasm. RE3347, no gene assigned.
- isocitrate(3-) + NADP(3-) <-> oxalatosuccinate(3-) + proton + NADPH(4-) in the cytoplasm. Isocitrate:NADP+ oxidoreductase (decarboxylating) Citrate cycle (TCA cycle) EC:1.1.1.42, encoded by HGNC:5382.
- oxalatosuccinate(3-) + proton -> 2-oxoglutarate(2-) + carbon dioxide in the cytoplasm. Oxalosuccinate:NADP+ oxidoreductase (decarboxylating) Citrate cycle (TCA cycle) EC:1.1.1.42, encoded by HGNC:5382.
- water + NADP(3-) + phenylacetaldehyde <-> 2 proton + NADPH(4-) + phenylacetate in the cytoplasm. Aldehyde:NADP+ oxidoreductase Phenylalanine metabolism EC:1.2.1.5, encoded by HGNC:405 or HGNC:409 or HGNC:410 or HGNC:411.
- L-gulonate + NADP(3-) <-> D-glucuronate + proton + NADPH(4-) in the cytoplasm. RE0383, encoded by HGNC:380.
- 2 proton + (3S)-3-hydroxy-3-methylglutaryl-CoA + 2 NADPH(4-) -> coenzyme A(4-) + (R)-mevalonate + 2 NADP(3-) in the cytoplasm. Hydroxymethylglutaryl CoA reductase (ir) in cytosol, encoded by HGNC:5006.
- ATP(4-) + coenzyme A(4-) + octanoate -> AMP(2-) + octanoyl-CoA(4-) + diphosphate(3-) in the cytoplasm. fatty-acid--CoA ligase (octanoate, n-C8:0), encoded by HGNC:3570.
- 5'-acetylphosphoadenosine + coenzyme A(4-) -> acetyl-CoA(4-) + AMP(2-) + proton in the cytoplasm. Acetyl adenylate:CoA ligase (AMP-forming) Pyruvate metabolism EC:6.2.1.1, encoded by HGNC:15814.
- acetyl-CoA(4-) + water -> acetate + coenzyme A(4-) + proton in the cytoplasm. acetyl-CoA hydrolase, encoded by HGNC:24436.
- acetate + ATP(4-) + proton -> 5'-acetylphosphoadenosine + diphosphate(3-) in the cytoplasm. Acetate:CoA ligase (AMP-forming) Pyruvate metabolism EC:6.2.1.1, encoded by HGNC:15814 or HGNC:16091.
- water + oleoyl-CoA(4-) <-> coenzyme A(4-) + proton + oleate in the cytoplasm. RE3245, no gene assigned.
- ATP(4-) + coenzyme A(4-) + decanoate -> AMP(2-) + decanoyl-CoA(4-) + diphosphate(3-) in the cytoplasm. fatty-acid--CoA ligase (decanoate, n-C10:0), no gene assigned.
- ATP(4-) + coenzyme A(4-) + dodecanoate -> AMP(2-) + lauroyl-CoA(4-) + diphosphate(3-) in the cytoplasm. fatty-acid--CoA ligase (dodecanoate, n-C12:0), no gene assigned.
- acetoacetyl-CoA(4-) + acetyl-CoA(4-) + water -> coenzyme A(4-) + proton + (3S)-3-hydroxy-3-methylglutaryl-CoA in the cytoplasm. Hydroxymethylglutaryl CoA synthase (ir), encoded by HGNC:5007.
- CTP(4-) + dCMP(2-) <-> CDP(3-) + dCDP(3-) in the cytoplasm. cytidylate kinase (dCMP), encoded by HGNC:18170.
- CMP(2-) + CTP(4-) <-> 2 CDP(3-) in the cytoplasm. cytidylate kinase (CMP,CTP), encoded by HGNC:18170.
- carbon dioxide + water <-> proton + hydrogencarbonate in the mitochondrion. carboxylic acid dissociation, encoded by HGNC:1377 or HGNC:1378.
- acetyl-CoA(4-) + ATP(4-) + hydrogencarbonate -> ADP(3-) + proton + malonyl-CoA(5-) + hydrogenphosphate in the mitochondrion. Acetyl-Coa carboxylase, beta isoform, encoded by HGNC:85.
- water + diphosphate(3-) -> proton + 2 hydrogenphosphate in the endoplasmic reticulum. inorganic diphosphatase, endoplasmic reticulum (EC 3.6.1.1), encoded by HGNC:24861 or HGNC:28906 or HGNC:4056.
- water + diphosphate(3-) -> proton + 2 hydrogenphosphate in the nucleus. inorganic diphosphatase, nuclear (EC 3.6.1.1), no gene assigned.
- water + UDP-N-acetyl-alpha-D-glucosamine(2-) -> aldehydo-N-acetyl-D-mannosamine + proton + UDP(3-) in the cytoplasm. UDP-N-acetyl-D-glucosamine 2-epimerase (Hydrolysis), encoded by HGNC:23657.
- 4 iron(2+) + 4 proton + dioxygen -> 4 iron(3+) + 2 water in the extracellular space. Fe(II):oxygen oxidoreductase Porphyrin and chlorophyll metabolism EC:1.16.3.1, encoded by HGNC:17345 or (HGNC:2295 and HGNC:3976 and HGNC:3999) or HGNC:2295.
- citrate(3-) <-> cis-aconitate(3-) + water in the mitochondrion. citrate hydro-lyase Citrate cycle (TCA cycle) / Glyoxylate and dicarboxylate metabolism EC:4.2.1.4, encoded by HGNC:117 or HGNC:118.
- isocitrate(3-) <-> cis-aconitate(3-) + water in the mitochondrion. isocitrate hydro-lyase Citrate cycle (TCA cycle) / Glyoxylate and dicarboxylate metabolism EC:4.2.1.3, encoded by HGNC:117 or HGNC:118.
- ATP(4-) + 2 proton + propionate -> Propinol adenylate + diphosphate(3-) in the cytoplasm. Propanoate:CoA ligase (AMP-forming) Propanoate metabolism EC:6.2.1.1 EC:6.2.1.17, encoded by HGNC:15814 or HGNC:16091 or HGNC:24723.
- ATP(4-) + 2 proton + propionate -> Propinol adenylate + diphosphate(3-) in the mitochondrion. Propanoate:CoA ligase (AMP-forming) Propanoate metabolism EC:6.2.1.1 EC:6.2.1.17, encoded by HGNC:15814 or HGNC:16091 or HGNC:24723.
- Propinol adenylate + coenzyme A(4-) <-> AMP(2-) + 2 proton + propionyl-CoA(4-) in the mitochondrion. Propinol adenylate:CoA ligase (AMP-forming) Propanoate metabolism EC:6.2.1.17, encoded by HGNC:15814 or HGNC:16091 or HGNC:24723.
- ATP(4-) + coenzyme A(4-) + linoleate <-> AMP(2-) + linoleoyl-CoA + diphosphate(3-) in the mitochondrion. RE1514, encoded by HGNC:16496 or HGNC:16526 or HGNC:3569 or HGNC:3570 or HGNC:3571.
- ATP(4-) + D-glycerate -> 3-phosphonato-D-glycerate(3-) + ADP(3-) + proton in the cytoplasm. ATP:(R)-glycerate 3-phosphotransferase Glycine, serine and threonine metabolism EC:2.7.1.31, encoded by HGNC:24247.
- ATP(4-) + sedoheptulose 7-phosphate(2-) <-> sedoheptulose 1,7-bisphosphate(4-) + ADP(3-) + proton in the cytoplasm. ATP:Sedoheptulose 7-phosphate 1-phosphotransferase EC:2.7.1.11, encoded by HGNC:8876 or HGNC:8877 or HGNC:8878.
- sedoheptulose 1,7-bisphosphate(4-) <-> glycerone phosphate(2-) + D-erythrose 4-phosphate(2-) in the cytoplasm. Sedoheptulose 1,7-bisphosphate D-glyceraldehyde-3-phosphate-lyase Carbon fixation EC:4.1.2.13, encoded by HGNC:414 or HGNC:417 or HGNC:418.
- ATP(4-) + 2-formamido-N(1)-(5-O-phosphonato-D-ribosyl)acetamidine <-> ADP(3-) + 5-amino-1-(5-phosphonato-D-ribosyl)imidazol-3-ium + 2 proton + hydrogenphosphate in the cytoplasm. 2-(Formamido)-N1-(5-phosphoribosyl)acetamidine cyclo-ligase (ADP-forming) Purine metabolism EC:6.3.3.1, encoded by HGNC:4163.
- 5-amino-1-(5-phosphonato-D-ribosyl)imidazol-3-ium + L-aspartate(1-) + ATP(4-) + carbon dioxide <-> SAICAR(4-) + ADP(3-) + 2 proton + hydrogenphosphate in the cytoplasm. phosphoribosylaminoimidazole carboxylase / phosphoribosylaminoimidazolesuccinocarboxamide synthase, encoded by HGNC:8587.
- SAICAR(4-) -> 5-amino-1-(5-phospho-D-ribosyl)imidazole-4-carboxamide(2-) + fumarate(2-) in the cytoplasm. adenylosuccinate lyase, encoded by HGNC:291.
- Lactose-6P + water <-> lactose + hydrogenphosphate in the extracellular space. Lactose 6-phosphate galactohydrolase Galactose metabolism EC:3.2.1.23, encoded by HGNC:4298.
- dioxygen + L-phenylalanine + 5,6,7,8-tetrahydrobiopterin <-> 6,7-dihydrobiopterin + water + L-tyrosine in the cytoplasm. L-Phenylalanine,tetrahydrobiopterin:oxygen oxidoreductase (4-hydroxylating) Phenylalanine, tyrosine and tryptophan biosynthesis EC:1.14.16.1, encoded by HGNC:8582.
- isocitrate(3-) + NADP(3-) -> oxalatosuccinate(3-) + proton + NADPH(4-) in the peroxisome. Isocitrate:NADP+ oxidoreductase (decarboxylating) Citrate cycle (TCA cycle) EC:1.1.1.42, encoded by HGNC:5382.
- oxalatosuccinate(3-) + proton -> 2-oxoglutarate(2-) + carbon dioxide in the peroxisome. Oxalosuccinate:NADP+ oxidoreductase (decarboxylating) Citrate cycle (TCA cycle) EC:1.1.1.42, encoded by HGNC:5382.
- 2-oxoadipate(2-) + proton + lipoamide -> S(8)-glutaryldihydrolipoamide + carbon dioxide in the mitochondrion. 2-Oxoadipate:lipoamde 2-oxidoreductase(decarboxylating and acceptor-succinylating) Lysine degradation EC:1.2.4.2, encoded by HGNC:8124.
- S(8)-glutaryldihydrolipoamide + coenzyme A(4-) -> dihydrolipoamide + glutaryl-CoA(5-) in the mitochondrion. Glutaryl-CoA:dihydrolipoamide S-succinyltransferase Lysine degradation EC:2.3.1.61, encoded by HGNC:2911.
- dihydrolipoamide + succinyl-CoA(5-) <-> S(8)-succinyldihydrolipoamide + coenzyme A(4-) in the mitochondrion. succinyl-CoA:enzyme N6-(dihydrolipoyl)lysine S-succinyltransferase Citrate cycle (TCA cycle) EC:2.3.1.61, encoded by HGNC:2911.
- 3-carboxy-1-hydroxypropylthiamine diphosphate + lipoamide <-> S(8)-succinyldihydrolipoamide + thiamine(1+) diphosphate(1-) in the mitochondrion. 2-oxoglutarate dehydrogenase E1 component Citrate cycle (TCA cycle) EC:1.2.4.2, encoded by HGNC:8124.
- 2-oxoglutarate(2-) + proton + thiamine(1+) diphosphate(1-) -> 3-carboxy-1-hydroxypropylthiamine diphosphate + carbon dioxide in the mitochondrion. 2-oxoglutarate dehydrogenase E1 component Citrate cycle (TCA cycle) EC:1.2.4.2, encoded by HGNC:8124.
- coenzyme A(4-) + O-(4,8-dimethylnonanoyl)carnitine <-> (R)-carnitine + 4,8 dimethylnonanoyl-CoA in the mitochondrion. DMNONCRNCPT2, no gene assigned.
- coenzyme A(4-) + 4,8 dimethylnonanoyl-CoA + FAD + water + NAD(1-) -> acetyl-CoA(4-) + 2,6-dimethylheptanoyl-CoA(4-) + FADH2(2-) + proton + NADH(2-) in the mitochondrion. fatty acid beta oxidation(C9br-->C7br)m, no gene assigned.
- 2 acetyl-CoA(4-) -> acetoacetyl-CoA(4-) + coenzyme A(4-) in the mitochondrion. acetyl-CoA C-acetyltransferase, mitochondrial, encoded by (HGNC:4801 and HGNC:4803) or HGNC:93.
- acetoacetyl-CoA(4-) + acetyl-CoA(4-) + water -> coenzyme A(4-) + proton + (3S)-3-hydroxy-3-methylglutaryl-CoA in the mitochondrion. Hydroxymethylglutaryl CoA synthase (ir), encoded by HGNC:5008.
- glycine + proton + succinyl-CoA(5-) <-> 2-amino-3-oxoadipic acid + coenzyme A(4-) in the mitochondrion. Succinyl-CoA:glycine C-succinyl-transferase(decarboxylating) EC:2.3.1.37, encoded by HGNC:396 or HGNC:397.
- 2-amino-3-oxoadipic acid <-> 5-aminolevulinic acid + carbon dioxide in the mitochondrion. Succinyl-CoA:glycine C-succinyl-transferase(decarboxylating) EC:2.3.1.37, encoded by HGNC:396 or HGNC:397.
- S(6)-acetyldihydrolipoamide + coenzyme A(4-) -> acetyl-CoA(4-) + dihydrolipoamide in the mitochondrion. acetyl-CoA:enzyme N6-(dihydrolipoyl)lysine S-acetyltransferase Glycolysis / Gluconeogenesis / Alanine and aspartate metabolism / Pyruvate metabolism EC:2.3.1.12 (EC 2.3.1.168), encoded by HGNC:2896.
- acetyl-CoA(4-) + water -> acetate + coenzyme A(4-) + proton in the mitochondrion. Acetyl-CoA hydrolase Pyruvate metabolism EC:3.1.2.1, no gene assigned.
- acetyl-CoA(4-) + octanoyl-CoA(4-) <-> 3-oxodecanoyl-CoA + coenzyme A(4-) in the mitochondrion. Octanoyl-CoA:acetyl-CoA C-acyltransferase Fatty acid elongation in mitochondria / Fatty acid metabolism EC:2.3.1.16, encoded by HGNC:83 or (HGNC:4801 and HGNC:4803).
- (S)-3-hydroxydecanoyl-CoA(4-) + NAD(1-) <-> 3-oxodecanoyl-CoA + proton + NADH(2-) in the mitochondrion. (S)-Hydroxydecanoyl-CoA:NAD+ oxidoreductase Fatty acid elongation in mitochondria / Fatty acid metabolism EC:1.1.1.35 EC:1.1.1.211, encoded by HGNC:4799 or (HGNC:4801 and HGNC:4803).
- L-glutamate(1-) + water + NAD(1-) <-> 2-oxoglutarate(2-) + proton + NADH(2-) + ammonium in the mitochondrion. glutamate dehydrogenase (NAD) (mitochondrial), encoded by HGNC:4335 or HGNC:4336.
- isocitrate(3-) + NADP(3-) <-> 2-oxoglutarate(2-) + carbon dioxide + NADPH(4-) in the mitochondrion. Isocitrate dehydrogenase (NADP+), encoded by HGNC:5383.
- 2-oxoglutarate(2-) + L-tyrosine <-> 3-(4-hydroxyphenyl)pyruvate + L-glutamate(1-) in the mitochondrion. tyrosine transaminase, mitochondrial, encoded by HGNC:11573 or HGNC:4433.
- 2-oxoglutarate(2-) + L-valine <-> 3-methyl-2-oxobutanoate + L-glutamate(1-) in the mitochondrion. valine transaminase, mitochondiral, encoded by HGNC:977.
- 2-oxoglutarate(2-) + L-alanine <-> L-glutamate(1-) + pyruvate in the mitochondrion. L-Alanine:2-oxoglutarate aminotransferase Glutamate metabolism / Alanine and aspartate metabolism EC:2.6.1.2, encoded by HGNC:18062 or HGNC:4552.
- L-kynurenine + 2-oxoglutarate(2-) <-> L-glutamate(1-) + water + kynurenate in the mitochondrion. RE1233, encoded by HGNC:17929 or HGNC:33238.
- proton + lipoamide + pyruvate -> S(6)-acetyldihydrolipoamide + carbon dioxide in the mitochondrion. pyruvate:[dihydrolipoyllysine-residue acetyltransferase]-lipoyllysine 2-oxidoreductase (decarboxylating, acceptor-acetylating) EC:1.2.4.1, encoded by (HGNC:8806 and HGNC:8808) or HGNC:8807.
- 2-oxoglutarate(2-) + proton + lipoamide -> S(8)-succinyldihydrolipoamide + carbon dioxide in the mitochondrion. 2-oxoglutarate:[dihydrolipoyllysine-residue succinyltransferase]-lipoyllysine 2-oxidoreductase (decarboxylating, acceptor-succinylating) EC:1.2.4.2, encoded by HGNC:8124.
- dihydrofolate(2-) + proton + NADPH(4-) -> NADP(3-) + (6S)-5,6,7,8-tetrahydrofolate(2-) in the mitochondrion. 5,6,7,8-Tetrahydrofolate:NADP+ oxidoreductase One carbon pool by folate / Folate biosynthesis EC:1.5.1.3, no gene assigned.
- glycerol + NADP(3-) -> D-glyceraldehyde + proton + NADPH(4-) in the mitochondrion. Glycerol:NADP+ oxidoreductase Glycerolipid metabolism EC:1.1.1.72 EC:1.1.1.2 (EC 1.1.1.21, 1.1.1.372), encoded by HGNC:380 or HGNC:381.
- D-glyceraldehyde + water + NAD(1-) -> D-glycerate + 2 proton + NADH(2-) in the mitochondrion. D-Glyceraldehyde:NAD+ oxidoreductase Glycerolipid metabolism EC:1.2.1.3, encoded by HGNC:403 or HGNC:404 or HGNC:407 or HGNC:412 or HGNC:877.
- ATP(4-) + D-glycerate -> 3-phosphonato-D-glycerate(3-) + ADP(3-) + proton in the mitochondrion. ATP:(R)-glycerate 3-phosphotransferase Glycine, serine and threonine metabolism EC:2.7.1.31, encoded by HGNC:24247.
- 2 glutathionate(1-) + NAD(1-) <-> glutathione disulfide(2-) + proton + NADH(2-) in the mitochondrion. glutathione:NAD+ oxidoreductase Glutamate metabolism EC:1.8.1.7, encoded by HGNC:4623.
- water + NAD(1-) + 4-oxobutanoate <-> 2 proton + NADH(2-) + succinate(2-) in the mitochondrion. Succinate-semialdehyde:NAD+ oxidoreductase Glutamate metabolism / Tyrosine metabolism / Butanoate metabolism EC:1.2.1.24 EC:1.2.1.16, encoded by HGNC:408.
- carbon dioxide + (6R)-5,10-methylenetetrahydrofolate(2-) + NADH(2-) + ammonium -> glycine + NAD(1-) + (6S)-5,6,7,8-tetrahydrofolate(2-) in the mitochondrion. glycine synthase Nitrogen metabolism EC:2.1.2.10, encoded by HGNC:4313 and HGNC:473 and HGNC:2898 and HGNC:4208.
- isocitrate(3-) + NAD(1-) <-> oxalatosuccinate(3-) + proton + NADH(2-) in the mitochondrion. EC:1.1.1.42, encoded by HGNC:5384 and HGNC:5385 and HGNC:5386.
- oxalatosuccinate(3-) + proton -> 2-oxoglutarate(2-) + carbon dioxide in the mitochondrion. Oxalosuccinate:NADP+ oxidoreductase (decarboxylating) Citrate cycle (TCA cycle) EC:1.1.1.42, encoded by HGNC:5383 or (HGNC:5384 and HGNC:5385 and HGNC:5386).
- 4-ammoniobutanal + water + NAD(1-) <-> gamma-aminobutyric acid + 2 proton + NADH(2-) in the mitochondrion. 4-aminobutanal:NAD+ 1-oxidoreductase; 4-aminobutyraldehyde:NAD+ oxidoreductase Urea cycle and metabolism of amino groups / beta-Alanine metabolism EC:1.2.1.3 EC:1.2.1.19, encoded by HGNC:403 or HGNC:404 or HGNC:407 or HGNC:412 or HGNC:877.
- 4-ammoniobutanal + water + NADP(3-) <-> gamma-aminobutyric acid + 2 proton + NADPH(4-) in the mitochondrion. 4-Aminobutyraldehyde:NAD+ oxidoreductase Urea cycle and metabolism of amino groups EC:1.2.1.3, encoded by HGNC:403 or HGNC:404 or HGNC:407 or HGNC:412 or HGNC:877.
- proton + (E)-hexadec-2-enoyl-CoA(4-) + NADPH(4-) -> NADP(3-) + palmitoyl-CoA(4-) in the mitochondrion. trans-Hexadec-2-enoyl-CoA reductase Fatty acid elongation in mitochondria EC:1.3.1.38, encoded by HGNC:19691.
- isocitrate(3-) + NADP(3-) -> oxalatosuccinate(3-) + proton + NADPH(4-) in the mitochondrion. Isocitrate:NADP+ oxidoreductase (decarboxylating) Citrate cycle (TCA cycle) EC:1.1.1.42, encoded by HGNC:5383.
- trans-dodec-2-enoyl-CoA(4-) + proton + NADPH(4-) -> lauroyl-CoA(4-) + NADP(3-) in the mitochondrion. trans-Dodec-2-enoyl-CoA reductase Fatty acid elongation in mitochondria EC:1.3.1.38, encoded by HGNC:19691.
- water + NADP(3-) + phenylacetaldehyde -> 2 proton + NADPH(4-) + phenylacetate in the mitochondrion. Aldehyde:NADP+ oxidoreductase Phenylalanine metabolism EC:1.2.1.5 (EC 1.2.1.19), encoded by HGNC:405 or HGNC:409 or HGNC:410 or HGNC:411.
- trans-dec-2-enoyl-CoA(4-) + proton + NADPH(4-) -> decanoyl-CoA(4-) + NADP(3-) in the mitochondrion. trans-Dec-2-enoyl-CoA reductase Fatty acid elongation in mitochondria EC:1.3.1.38, encoded by HGNC:19691.
- acetyl-CoA(4-) + decanoyl-CoA(4-) <-> 3-oxolauroyl-CoA + coenzyme A(4-) in the mitochondrion. Decanoyl-CoA:acetyl-CoA C-acyltransferase Fatty acid elongation in mitochondria / Fatty acid metabolism EC:2.3.1.16, encoded by HGNC:83 or (HGNC:4801 and HGNC:4803).
- (S)-3-hydroxylauroyl-CoA(4-) + NAD(1-) <-> 3-oxolauroyl-CoA + proton + NADH(2-) in the mitochondrion. (S)-3-Hydroxydodecanoyl-CoA:NAD+ oxidoreductase Fatty acid elongation in mitochondria / Fatty acid metabolism EC:1.1.1.35 EC:1.1.1.211, encoded by HGNC:4799 or (HGNC:4801 and HGNC:4803).
- trans-4-hydroxy-L-proline + NAD(1-) <-> (3R,5S)-1-pyrroline-3-hydroxy-5-carboxylic acid + 2 proton + NADH(2-) in the mitochondrion. trans-4-Hydroxy-L-proline:NAD+ 5-oxidoreductase Arginine and proline metabolism EC:1.5.1.2, encoded by HGNC:17325.
- (S)-3-hydroxypalmitoleoyl-CoA + NAD(1-) <-> 3-oxopalmitoleoyl-CoA + proton + NADH(2-) in the mitochondrion. RE2908, encoded by HGNC:4799 or HGNC:4800 or (HGNC:4801 and HGNC:4803).
- 3-oxopalmitoleoyl-CoA + coenzyme A(4-) <-> cis-myrist-7-enoyl-CoA + acetyl-CoA(4-) in the mitochondrion. RE2916, encoded by HGNC:4801 or HGNC:4803 or HGNC:83.
- cis-myrist-7-enoyl-CoA + FAD <-> trans,cis-myristo-2,7-dienoyl-CoA + FADH2(2-) in the mitochondrion. RE2914, encoded by HGNC:89 or HGNC:88 or HGNC:92 or HGNC:21497.
- trans,cis-myristo-2,7-dienoyl-CoA + water <-> cis-(3S)-hydroxytetradec-7-enoyl-CoA in the mitochondrion. RE2920, encoded by HGNC:3151 or HGNC:3247 or HGNC:4801 or HGNC:4803.
- cis-(3S)-hydroxytetradec-7-enoyl-CoA + NAD(1-) <-> 3-oxomyrist-7-enoyl-CoA + proton + NADH(2-) in the mitochondrion. RE2909, encoded by HGNC:4799 or HGNC:4800 or (HGNC:4801 and HGNC:4803).
- 3-oxomyrist-7-enoyl-CoA + coenzyme A(4-) <-> cis-laur-5-enoyl-CoA + acetyl-CoA(4-) in the mitochondrion. RE2917, encoded by HGNC:4801 or HGNC:4803 or HGNC:83.
- trans,cis-dodeca-2,5-dienoyl-CoA + FADH2(2-) <-> cis-laur-5-enoyl-CoA + FAD in the mitochondrion. RE2915, encoded by HGNC:89 or HGNC:88 or HGNC:92.
- 3-oxo-10(R)-hydroxy-octadeca-6E,8E,12Z-trienoate + coenzyme A(4-) <-> 8(R)-hydroxy-hexadeca-4E,6E,10Z-trienoate + acetyl-CoA(4-) in the mitochondrion. RE3383, encoded by HGNC:4801 or HGNC:4803 or HGNC:83.
- 3-oxo-8(R)-hydroxy-hexadeca-6E,10Z-dienoate + coenzyme A(4-) <-> 6(R)-hydroxy-tetradeca-4E,8Z-dienoate + acetyl-CoA(4-) in the mitochondrion. RE3384, encoded by HGNC:4801 or HGNC:4803 or HGNC:83.
- 3-oxo-6(R)-hydroxy-tetradec-8-cis-enoate + coenzyme A(4-) <-> 4(R)-hydroxy-dodec-6Z-enoate + acetyl-CoA(4-) in the mitochondrion. RE3388, encoded by HGNC:4801 or HGNC:4803 or HGNC:83.